One subsystem of C_beijerinckii_13821 (DriesClose/Validation-PaRMMoSaHN), a genome-scale metabolic model of an organism or community that the file does not name: 8 reactions and 9 genes.

- NH3 + Chorismate -> H2O + H+ + Pyruvate + Anthranilate in the cytosol. chorismate pyruvate-lyase (amino-accepting; anthranilate-forming) (EC 4.1.3.27), encoded by (EGBHEG_10810 or EGBHEG_22295) and (EGBHEG_10815 or EGBHEG_22290). KEGG R00985; MetaNetX MNXR95844.
- PRPP + Anthranilate -> PPi + H+ + N-5-phosphoribosyl-anthranilate in the cytosol. N-(5-Phospho-D-ribosyl)anthranilate:pyrophosphate phosphoribosyl-transferase (EC 2.4.2.18), encoded by EGBHEG_22300. KEGG R01073; MetaNetX MNXR95842.
- N-5-phosphoribosyl-anthranilate <-> 1-(2-carboxyphenylamino)-1-deoxyribulose 5-phosphate in the cytosol. N-(5-Phospho-beta-D-ribosyl)anthranilate ketol-isomerase (EC 5.3.1.24), encoded by EGBHEG_20300. KEGG R03509; MetaNetX MNXR103156.
- H+ + 1-(2-carboxyphenylamino)-1-deoxyribulose 5-phosphate -> H2O + CO2 + Indoleglycerol phosphate in the cytosol. 1-(2-Carboxyphenylamino)-1-deoxy-D-ribulose-5-phosphate carboxy-lyase(cyclizing) (EC 4.1.1.48), encoded by EGBHEG_22305. KEGG R03508; MetaNetX MNXR100814.
- Indoleglycerol phosphate <-> indol + Glyceraldehyde3-phosphate in the cytosol. (1S,2R)-1-C-(indol-3-yl)glycerol 3-phosphate D-glyceraldehyde-3-phosphate-lyase (EC 4.2.1.20), encoded by EGBHEG_22315 and EGBHEG_22320. KEGG R02340; MetaNetX MNXR99889.
- L-Serine + indol -> H2O + L-Tryptophan in the cytosol. L-serine hydro-lyase (adding indole; L-tryptophan-forming) (EC 4.2.1.20), encoded by EGBHEG_22315 and EGBHEG_22320. KEGG R00674; MetaNetX MNXR104946.
- L-Serine + Indoleglycerol phosphate -> H2O + L-Tryptophan + Glyceraldehyde3-phosphate in the cytosol. L-serine hydro-lyase [adding 1-C-(indol-3-yl)glycerol 3-phosphate; L-tryptophan and glyceraldehyde-3-phosphate-forming] (EC 4.2.1.20), encoded by EGBHEG_22315 and EGBHEG_22320. KEGG R02722; MetaNetX MNXR104343.
- L-Glutamine + Chorismate -> H+ + Pyruvate + L-Glutamate + Anthranilate in the cytosol. Chorismate pyruvate-lyase (amino-accepting) (EC 4.1.3.27), encoded by (EGBHEG_10810 or EGBHEG_22295) and (EGBHEG_10815 or EGBHEG_22290). KEGG R00986; MetaNetX MNXR95843.

Subsystem: TRPSYN-PWY2